# Degradation of flavonoids - Pseudomonas putida ND6
KEGG pathway ppi00946
Organism: Pseudomonas putida ND6 (Prokaryotes > Bacteria > other Gammaproteobacteria > Pseudomonas)
Genes are placed on KEGG's reference pathway by orthology. The organism may not use every step.
Class: Metabolism > Biosynthesis of other secondary metabolites

## Reactions
* Daidzin => Daidzein. Daidzin + H2O <=> Daidzein + beta-D-Glucose (R13051, EC 3.2.1.21). Catalysed by beta-glucosidase: YSA_02842.
* Genistin => Genistein. Genistin + H2O <=> Genistein + beta-D-Glucose (R13052, EC 3.2.1.21). Catalysed by beta-glucosidase: YSA_02842.
* Isoquercitrin => Quercetin. Isoquercitrin + H2O <=> Quercetin + beta-D-Glucose (R13065, EC 3.2.1.21). Catalysed by beta-glucosidase: YSA_02842.
* Naringenin 7-O-beta-D-glucoside => Naringenin. Naringenin 7-O-beta-D-glucoside + H2O <=> Naringenin + beta-D-Glucose (R13081, EC 3.2.1.21). Catalysed by beta-glucosidase: YSA_02842.
